Cardiolipin Biosynthesis CL(14:0/14:0/14:0/20:4(5Z,8Z,11Z,14Z)) (SMP0096174, PW097197)

Organism: Drosophila melanogaster
Category: Metabolic

Summary:
Cardiolipin (CL) is an important component of the inner mitochondrial membrane where it constitutes about 20% of the total lipid composition. It is essential for the optimal function of numerous enzymes that are involved in mitochondrial energy metabolism (Wikipedia). Cardiolipin biosynthesis occurs mainly in the mitochondria, but there also exists an alternative synthesis route for CDP-diacylglycerol that takes place in the endoplasmic reticulum. This second route may supplement this pathway. All membrane-localized enzymes are coloured dark green in the image. First, dihydroxyacetone phosphate (or glycerone phosphate) from glycolysis is used by the cytosolic enzyme glycerol-3-phosphate dehydrogenase [NAD(+)] to synthesize sn-glycerol 3-phosphate. Second, the mitochondrial outer membrane enzyme glycerol-3-phosphate acyltransferase esterifies an acyl-group to the sn-1 position of sn-glycerol 3-phosphate to form 1-acyl-sn-glycerol 3-phosphate (lysophosphatidic acid or LPA). Third, the enzyme 1-acyl-sn-glycerol-3-phosphate acyltransferase converts LPA into phosphatidic acid (PA or 1,2-diacyl-sn-glycerol 3-phosphate) by esterifying an acyl-group to the sn-2 position of the glycerol backbone. PA is then transferred to the inner mitochondrial membrane to continue cardiolipin synthesis. Fourth, magnesium-dependent phosphatidate cytidylyltransferase catalyzes the conversion of PA into CDP-diacylglycerol. Fifth, CDP-diacylglycerol--glycerol-3-phosphate 3-phosphatidyltransferase synthesizes phosphatidylglycerophosphate (PGP). Sixth, phosphatidylglycerophosphatase and protein-tyrosine phosphatase dephosphorylates PGP to form phosphatidylglycerol (PG). Last, cardiolipin synthase catalyzes the synthesis of cardiolipin by transferring a phosphatidyl group from a second CDP-diacylglycerol to PG. It requires a divalent metal cation cofactor.

Steps:
1. NADH + Dihydroxyacetone phosphate + Hydrogen Ion => NAD + Glycerol 3-phosphate; catalyst: Glycerol-3-phosphate dehydrogenase [NAD(+)], cytoplasmic (Gpdh)
2. Tetradecanoyl-CoA + Glycerol 3-phosphate => Coenzyme A + LPA(14:0/0:0); catalyst: BcDNA.GH07066 (mino)
3. LPA(14:0/0:0) + Tetradecanoyl-CoA => Coenzyme A + PA(14:0/14:0); catalyst: 1-acyl-sn-glycerol-3-phosphate acyltransferase (Agpat1)
4. Transport: PA(14:0/14:0) [Mitochondrial Outer Membrane] => PA(14:0/14:0) [Mitochondrial Inner Membrane]
5. PA(14:0/14:0) + Cytidine triphosphate => CDP-DG(14:0/14:0) + Pyrophosphate; catalyst: Phosphatidate cytidylyltransferase (CdsA-RA); EC 2.7.7.41
6. CDP-DG(14:0/14:0) + Glycerol 3-phosphate => Cytidine monophosphate + PGP(14:0/14:0); catalyst: CDP-diacylglycerol--glycerol-3-phosphate 3-phosphatidyltransferase (PL D); EC 2.7.8.5
7. Water + PGP(14:0/14:0) => PG(14:0/14:0) + Phosphate; catalyst: Phosphatidylglycerophosphatase and protein-tyrosine phosphatase 1 (PTPMT1)
8. PG(14:0/14:0) + CDP-DG(14:0/20:4(5Z,8Z,11Z,14Z)) => Cytidine monophosphate + CL(14:0/14:0/14:0/20:4(5Z,8Z,11Z,14Z)); catalyst: Probable cardiolipin synthase (CMP-forming) (CLS)

Linked pathways:
Glycolysis via Dihydroxyacetone phosphate

Proteins:
Phosphatidate cytidylyltransferase (CdsA-RA, B6IDT4); BcDNA.GH07066 (mino, Q9Y137); 1-acyl-sn-glycerol-3-phosphate acyltransferase (Agpat1, Q9VYJ4); Glycerol-3-phosphate dehydrogenase [NAD(+)], cytoplasmic (Gpdh, Q9VML0); CDP-diacylglycerol--glycerol-3-phosphate 3-phosphatidyltransferase (PL D, Q9VE36); Phosphatidylglycerophosphatase and protein-tyrosine phosphatase 1 (PTPMT1, Q9VCI6); Probable cardiolipin synthase (CMP-forming) (CLS, Q9VBN4)

Metabolites:
CDP-DG(14:0/14:0); CDP-DG(14:0/20:4(5Z,8Z,11Z,14Z)); CL(14:0/14:0/14:0/20:4(5Z,8Z,11Z,14Z)); Coenzyme A; Cytidine monophosphate; Cytidine triphosphate; Dihydroxyacetone phosphate; Glycerol 3-phosphate; Hydrogen Ion; LPA(14:0/0:0); NAD; NADH; PA(14:0/14:0); PG(14:0/14:0); PGP(14:0/14:0); Phosphate; Pyrophosphate; Tetradecanoyl-CoA; Water